One subsystem of Path2Models BMID000000142476, a genome-scale metabolic model of Myxococcus stipitatus (strain DSM 14675 / JCM 12634 / Mx s8): 2 reactions and 2 genes.
The model assigns no subsystems; reactions are grouped by the KEGG pathway of their KEGG reaction, so a group may be only a fragment of its pathway. Arrows are two-way because the pipeline did not curate directions.

1. 1-hydroxymethylnaphthalene:NAD+ oxidoreductase, EC 1.1.1.1
   H(+) + NADH(2-) + 1-naphthaldehyde ⇌ (1-naphthyl)methanol + NAD(+)  (intracellular)
   Genes: MYSTI_00474 or MYSTI_03745

2. (2-naphthyl)methanol:NAD+ oxidoreductase, EC 1.1.1.1, 1.1.1.90
   H(+) + NADH(2-) + 2-naphthaldehyde ⇌ (2-naphthyl)methanol + NAD(+)  (intracellular)
   Genes: MYSTI_00474 or MYSTI_03745

Subsystem: Naphthalene degradation